One subsystem of AGORA2 Helicobacter pylori 98 10, a genome-scale metabolic model of Helicobacter pylori 98 10, version 2.01: 7 reactions and 8 genes.
Reactions are grouped by the subsystem they have in other AGORA2 strains.

- D-Glutamate <-> L-glutamate in the cytoplasm. glutamate racemase (EC 5.1.1.3), encoded by 544405.3.254.peg.
- ATP + L-glutamate + H+ <-> ADP + L-Glutamyl 1-phosphate in the cytoplasm. ATP:L-glutamate 1-phosphotransferase, encoded by WP_000880002.1 or HP9810_RS07850.
- ATP + L-glutamate + Ammonium -> ADP + L-glutamine + H+ + phosphate in the cytoplasm. Glutamine Synthetase (EC 6.3.1.2), encoded by 544405.3.1193_18.peg.
- L-glutamate + H+ -> 4-Aminobutanoate + CO2 in the cytoplasm. Glutamate Decarboxylase (EC 4.1.1.15), encoded by HP9810_RS07535 or WP_001158598.1.
- L-glutamate + H2O + NADP+ <-> 2-Oxoglutarate + H+ + NADPH + Ammonium in the cytoplasm. glutamate dehydrogenase (NADP) (EC 1.4.1.4), encoded by 544405.3.1121_8.peg.
- 1-Pyrroline-5-carboxylate + 2 H2O + NAD+ -> L-glutamate + H+ + NADH in the cytoplasm. 1-pyrroline-5-carboxylate dehydrogenase (EC 1.5.1.12), encoded by HP9810_RS08695.
- L-Glutamate 5-semialdehyde + H2O + NAD+ -> L-glutamate + 2 H+ + NADH in the cytoplasm. 1-pyrroline-5-carboxylate dehydrogenase (EC 1.5.1.12), encoded by HP9810_RS08695.

Genes: WP_000880002.1, HP9810_RS07850, 544405.3.1193_18.peg, HP9810_RS07535, WP_001158598.1, 544405.3.1121_8.peg, 544405.3.254.peg, HP9810_RS08695

Subsystem: Glutamate metabolism